One subsystem of Path2Models BMID000000141162, a genome-scale metabolic model of Pseudomonas aeruginosa (strain PA7): 108 reactions and 141 genes.
The model assigns no subsystems; reactions are grouped by the KEGG pathway of their KEGG reaction, so a group may be only a fragment of its pathway. Arrows are two-way because the pipeline did not curate directions.

- pyruvate + ATP <-> H(+) + ADP + phosphoenolpyruvate in the intracellular. ATP:pyruvate 2-O-phosphotransferase (EC 2.7.1.40), encoded by PSPA7_3834 or PSPA7_4898 or PSPA7_1307 or PSPA7_3536 or MetaCyc_GHMY_3834_MONOMER or MetaCyc_GHMY_4897_MONOMER.
- H(+) + pyruvate + GTP <-> H(+) + GDP(2-) + phosphoenolpyruvate in the intracellular. GTP:pyruvate 2-O-phosphotransferase (EC 2.7.1.40), encoded by PSPA7_3834 or PSPA7_4898 or PSPA7_1307.
- thioredoxin + GDP(2-) <-> thioredoxin disulfide + H2O + dGDP in the intracellular. 2'-Deoxyguanosine 5'-diphosphate:oxidized-thioredoxin 2'-oxidoreductase (EC 1.17.4.1), encoded by PSPA7_4224 or PSPA7_4225 or PSPA7_6298 or MetaCyc_GHMY_4225_MONOMER.
- dGDP + ADP <-> ATP + dGMP(2-) in the intracellular. ATP:dGMP phosphotransferase (EC 2.7.4.12, 2.7.4.8), encoded by PSPA7_6112.
- H2O + dGMP(2-) <-> 2'-deoxyguanosine + phosphate in the intracellular. 2'-Deoxyguanosine 5'-monophosphate phosphohydrolase (EC 3.1.3.2, 3.1.3.31, 3.1.3.5, 3.1.3.6, 3.6.1.11), encoded by PSPA7_1514.
- H2O + dGTP(3-) <-> H(+) + triphosphate(4-) + 2'-deoxyguanosine in the intracellular. dGTP triphosphohydrolase (EC 3.1.5.1), encoded by PSPA7_2095 or PSPA7_4245 or MetaCyc_GHMY_4245_MONOMER.
- H(+) + dGMP(2-) + ADP <-> ATP + 2'-deoxyguanosine in the intracellular. ATP:deoxyguanosine 5'-phosphotransferase (EC 2.7.1.113, 2.7.1.74), encoded by PSPA7_1514.
- guanine + 2-deoxy-alpha-D-ribose 1-phosphate(2-) <-> 2'-deoxyguanosine + phosphate in the intracellular. Deoxyguanosine:orthophosphate ribosyltransferase (EC 2.4.2.1, 2.4.2.4), no gene assigned.
- H2O + dGTP(3-) <-> H(+) + diphosphate(3-) + dGMP(2-) in the intracellular. 2'-Deoxyguanosine 5'-triphosphate diphosphohydrolase (EC 3.5.4.25, 3.6.1.-, 3.6.1.19, 3.6.1.23, 3.6.1.55, 3.6.1.56), encoded by PSPA7_0486.
- H2O + L-glutamine zwitterion + 5-phosphoribosyl diphosphate <-> diphosphate(3-) + 5-phosphonato-D-ribosylaminium(1-) + L-glutamate in the intracellular. 5-phosphoribosylamine:diphosphate phospho-alpha-D-ribosyltransferase (glutamate-amidating) (EC 2.4.2.14), encoded by PSPA7_2025 or MetaCyc_GHMY_2025_MONOMER.
- H2O + 5'-xanthylate(2-) + ATP + L-glutamine zwitterion <-> 2 H(+) + diphosphate(3-) + GMP(3-) + AMP + L-glutamate in the intracellular. Xanthosine-5'-phosphate:L-glutamine amido-ligase (AMP-forming) (EC 6.3.4.1, 6.3.5.2), encoded by PSPA7_1347 or MetaCyc_GHMY_388_MONOMER or MetaCyc_GHMY_633_MONOMER or MetaCyc_GHMY_634_MONOMER or MetaCyc_GHMY_1347_MONOMER.
- H2O + ATP + L-glutamine zwitterion + N(2)-formyl-N(1)-(5-phospho-D-ribosyl)glycinamide(2-) <-> H(+) + 2-(Formamido)-N1-(5-prime-phosphoribosyl)acetamidine + ADP + L-glutamate + phosphate in the intracellular. 5'-Phosphoribosylformylglycinamide:L-glutamine amido-ligase (ADP-forming) (EC 6.3.5.3), encoded by PSPA7_1354 or MetaCyc_GHMY_1354_MONOMER.
- H(+) + ATP + 2-(Formamido)-N1-(5-prime-phosphoribosyl)acetamidine <-> H(+) + 5-amino-1-(5-phosphonato-D-ribosyl)imidazol-3-ium + ADP + phosphate in the intracellular. 2-(Formamido)-N1-(5-phosphoribosyl)acetamidine cyclo-ligase (ADP-forming) (EC 6.3.3.1), encoded by PSPA7_4564 or MetaCyc_GHMY_4564_MONOMER.
- 2 H(+) + 5-carboxylatoamino-1-(5-O-phosphonato-D-ribosyl)imidazole(3-) + ADP + phosphate <-> ATP + 5-amino-1-(5-phosphonato-D-ribosyl)imidazol-3-ium + bicarbonate in the intracellular. 5-amino-1-(5-phospho-D-ribosyl)imidazole:carbon-dioxide ligase (ADP-forming) (EC 6.3.4.18), encoded by PSPA7_6213 or MetaCyc_GHMY_6211_MONOMER.
- 2 H(+) + 5-amino-1-(5-phosphonato-D-ribosyl)imidazole-4-carboxylate <-> CO(2) + 5-amino-1-(5-phosphonato-D-ribosyl)imidazol-3-ium in the intracellular. 1-(5-phospho-D-ribosyl)-5-amino-4-imidazolecarboxylate carboxy-lyase (EC 4.1.1.21), encoded by MetaCyc_GHMY_6211_MONOMER or MetaCyc_GHMY_6212_MONOMER.
- 2 H(+) + urea + H2O <-> CO(2) + 2 NH4(+) in the intracellular. Urea amidohydrolase (EC 3.5.1.5), encoded by PSPA7_5586 or PSPA7_5588 or PSPA7_5589 or MetaCyc_GHMY_5585_MONOMER or MetaCyc_GHMY_5587_MONOMER or MetaCyc_GHMY_5588_MONOMER.
- 2 H(+) + H2O + (-)-ureidoglycolate <-> CO(2) + 2 NH4(+) + glyoxylate in the intracellular. (S)-ureidoglycolate amidohydrolase (decarboxylating) (EC 3.5.3.19), encoded by PSPA7_3821 or MetaCyc_GHMY_3821_MONOMER.
- 2 H(+) + carbamoyl phosphate(2-) + ADP <-> CO(2) + NH4(+) + ATP in the intracellular. ATP:carbamate phosphotransferase (EC 2.7.2.2), encoded by PSPA7_5913 or MetaCyc_GHMY_5912_MONOMER.
- H(+) + 5-hydroxy-2-oxo-4-ureido-2,5-dihydro-1H-imidazole-5-carboxylate <-> CO(2) + Allantoin in the intracellular. 2-oxo-4-hydroxy-4-carboxy-5-ureidoimidazoline decarboxylase (EC 4.1.1.-, 4.1.1.n1), no gene assigned.
- H2O + Allantoin <-> H(+) + allantoate in the intracellular. Allantoin amidohydrolase (EC 3.5.2.5), encoded by MetaCyc_GHMY_543_MONOMER.
- H2O + allantoate <-> urea + (-)-ureidoglycolate in the intracellular. Allantoate amidinohydrolase (EC 3.5.3.4), encoded by PSPA7_3820 or MetaCyc_GHMY_3820_MONOMER.
- H2O + (S)-2-ureidoglycine <-> NH4(+) + (-)-ureidoglycolate in the intracellular. Ureidoglycine aminohydrolase (EC 3.5.3.-, 3.5.3.9), encoded by PSPA7_4237.
- H(+) + H2O + 2'-deoxyadenosine <-> NH4(+) + 2'-deoxyinosine in the intracellular. Deoxyadenosine aminohydrolase (EC 3.5.4.17, 3.5.4.4), encoded by PSPA7_0226 or MetaCyc_GHMY_226_MONOMER.
- hypoxanthine + 2-deoxy-alpha-D-ribose 1-phosphate(2-) <-> phosphate + 2'-deoxyinosine in the intracellular. Deoxyinosine:orthophosphate ribosyltransferase (EC 2.4.2.1, 2.4.2.4), no gene assigned.
- H(+) + H2O + adenosine <-> NH4(+) + inosine in the intracellular. Adenosine aminohydrolase (EC 3.5.4.4), encoded by PSPA7_0226 or MetaCyc_GHMY_226_MONOMER.
- inosine + phosphate <-> IMP(2-) + H2O in the intracellular. Inosine 5'-monophosphate phosphohydrolase (EC 3.1.3.1, 3.1.3.31, 3.1.3.5), encoded by PSPA7_1514.
- H(+) + IMP(2-) + L-aspartate(1-) + GTP <-> 2 H(+) + GDP(2-) + N(6)-(1,2-dicarboxylatoethyl)-AMP(4-) + phosphate in the intracellular. IMP:L-aspartate ligase (GDP-forming) (EC 6.3.4.4), encoded by PSPA7_5667 or MetaCyc_GHMY_5666_MONOMER.
- AMP + fumarate(2-) <-> N(6)-(1,2-dicarboxylatoethyl)-AMP(4-) in the intracellular. N6-(1,2-dicarboxyethyl)AMP AMP-lyase (fumarate-forming) (EC 4.3.2.2), encoded by PSPA7_1630 or PSPA7_1631 or PSPA7_2578 or MetaCyc_GHMY_1630_MONOMER or MetaCyc_GHMY_1631_MONOMER or MetaCyc_GHMY_2578_MONOMER.
- H(+) + GMP(3-) + ATP <-> GDP(2-) + ADP in the intracellular. ATP:GMP phosphotransferase (EC 2.7.4.8), encoded by PSPA7_6112 or MetaCyc_GHMY_6110_MONOMER.
- H(+) + guanosine 3',5'-bis(diphosphate) + H2O <-> diphosphate(3-) + GDP(2-) in the intracellular. guanosine-3',5'-bis(diphosphate) 3'-diphosphohydrolase (EC 3.1.7.2), encoded by PSPA7_6114 or MetaCyc_GHMY_6112_MONOMER.
- A 3'-phosphopolynucleotide + phosphate <-> GDP(2-) + A 3'-phosphopolynucleotide in the intracellular. polyribonucleotide:phosphate guanylyltransferase (EC 2.7.7.8), encoded by PSPA7_5457.
- A 3'-phosphopolynucleotide + phosphate <-> A 3'-phosphopolynucleotide + ADP in the intracellular. polyribonucleotide:phosphate adenylyltransferase (EC 2.7.7.8), encoded by PSPA7_5457.
- ATP + A 3'-phosphopolynucleotide <-> diphosphate(3-) + A 3'-phosphopolynucleotide in the intracellular. ATP:polynucleotide adenylyltransferase (EC 2.7.7.19, 2.7.7.48, 2.7.7.6), encoded by PSPA7_0830 or PSPA7_0831 or PSPA7_0862 or PSPA7_6113.
- A 3'-phosphopolynucleotide + GTP <-> diphosphate(3-) + A 3'-phosphopolynucleotide in the intracellular. GTP:RNA guanylyltransferase (DNA-directed) (EC 2.7.7.48, 2.7.7.6), encoded by PSPA7_0830 or PSPA7_0831 or PSPA7_0862 or PSPA7_6113.
- ATP <-> diphosphate(3-) + 3',5'-cyclic AMP(1-) in the intracellular. ATP diphosphate-lyase (cyclizing; 3',5'-cyclic-AMP-forming) (EC 4.6.1.1), encoded by PSPA7_6014 or MetaCyc_GHMY_6012_MONOMER.
- diphosphate(3-) + DNA <-> dATP + DNA in the intracellular. Deoxyadenosine 5'-triphosphate:DNA deoxynucleotidyltransferase (DNA-directed) (EC 2.7.7.7), encoded by PSPA7_0002 or PSPA7_1119 or PSPA7_1281 or PSPA7_1499 or PSPA7_1893 or PSPA7_2200 or PSPA7_3480 or PSPA7_3801 or PSPA7_6293.
- thioredoxin + ATP <-> thioredoxin disulfide + H2O + dATP in the intracellular. 2'-Deoxyadenosine 5'-triphosphate:oxydized-thioredoxin 2'-oxidoreductase (EC 1.17.4.2), encoded by PSPA7_3365.
- ATP + dADP <-> dATP + ADP in the intracellular. ATP:dADP phosphotransferase (EC 2.7.4.6), encoded by PSPA7_1307 or PSPA7_3834 or PSPA7_4898 or MetaCyc_GHMY_1307_MONOMER.
- pyruvate + dATP <-> H(+) + dADP + phosphoenolpyruvate in the intracellular. dATP:pyruvate 2-O-phosphotransferase (EC 2.7.1.40), encoded by PSPA7_3834 or PSPA7_4898 or PSPA7_1307.
- thioredoxin + ADP <-> thioredoxin disulfide + H2O + dADP in the intracellular. 2'-Deoxyadenosine 5'-diphosphate:oxidized-thioredoxin 2'-oxidoreductase (EC 1.17.4.1), encoded by PSPA7_4224 or PSPA7_4225 or PSPA7_6298 or MetaCyc_GHMY_4224_MONOMER or MetaCyc_GHMY_6296_MONOMER.
- dADP + ADP <-> ATP + dAMP in the intracellular. ATP:dAMP phosphotransferase (EC 2.7.4.11, 2.7.4.3), encoded by PSPA7_1452.
- H2O + dAMP <-> 2'-deoxyadenosine + phosphate in the intracellular. 2'-Deoxyadenosine 5'-monophosphate phosphohydrolase (EC 3.1.3.5), encoded by PSPA7_1514.
- H(+) + dAMP + ADP <-> ATP + 2'-deoxyadenosine in the intracellular. ATP:deoxyadenosine 5'-phosphotransferase (EC 2.7.1.74, 2.7.1.76), encoded by PSPA7_1514.
- adenine + 2-deoxy-alpha-D-ribose 1-phosphate(2-) <-> 2'-deoxyadenosine + phosphate in the intracellular. Deoxyadenosine:orthophosphate ribosyltransferase (EC 2.4.2.1, 2.4.2.4), no gene assigned.
- thioredoxin + GTP <-> thioredoxin disulfide + H2O + dGTP(3-) in the intracellular. 2'-Deoxyguanosine 5'-triphosphate:oxydized-thioredoxin 2'-oxidoreductase (EC 1.17.4.2), encoded by PSPA7_3365.
- H(+) + ATP + dGDP <-> dGTP(3-) + ADP in the intracellular. ATP:dGDP phosphotransferase (EC 2.7.4.6), encoded by PSPA7_1307 or PSPA7_3834 or PSPA7_4898 or MetaCyc_GHMY_1307_MONOMER.
- diphosphate(3-) + DNA <-> dGTP(3-) + DNA in the intracellular. Deoxyguanosine 5'-triphosphate:DNA deoxynucleotidyltransferase (DNA-directed) (EC 2.7.7.7), encoded by PSPA7_0002 or PSPA7_1119 or PSPA7_1281 or PSPA7_1499 or PSPA7_1893 or PSPA7_2200 or PSPA7_3480 or PSPA7_3801 or PSPA7_6293.
- pyruvate + dGTP(3-) <-> H(+) + dGDP + phosphoenolpyruvate in the intracellular. dGTP:pyruvate 2-O-phosphotransferase (EC 2.7.1.40), encoded by PSPA7_3834 or PSPA7_4898 or PSPA7_1307.
- adenine + 5-phosphoribosyl diphosphate <-> diphosphate(3-) + AMP in the intracellular. AMP:diphosphate phospho-D-ribosyltransferase (EC 2.4.2.7, 2.4.2.8), encoded by PSPA7_3789 or MetaCyc_GHMY_3789_MONOMER.
- 2 H(+) + diphosphate(3-) + GMP(3-) + AMP <-> NH4(+) + 5'-xanthylate(2-) + ATP in the intracellular. Xanthosine-5'-phosphate:ammonia ligase (AMP-forming) (EC 6.3.4.1, 6.3.5.2), encoded by PSPA7_1347 or MetaCyc_GHMY_1347_MONOMER.
- H(+) + H2O + guanine <-> NH4(+) + 9H-xanthine in the intracellular. Guanine aminohydrolase (EC 3.5.4.3), encoded by PSPA7_0210 or PSPA7_3812 or MetaCyc_GHMY_210_MONOMER or MetaCyc_GHMY_3812_MONOMER.
- 2 H(+) + H2O + allantoate <-> CO(2) + NH4(+) + (S)-2-ureidoglycine in the intracellular. allantoate amidinohydrolase (decarboxylating) (EC 3.5.3.9), encoded by MetaCyc_GHMY_547_MONOMER.
- 9H-xanthine + 5-phosphoribosyl diphosphate <-> diphosphate(3-) + 5'-xanthylate(2-) in the intracellular. XMP:pyrophosphate phosphoribosyltransferase (EC 2.4.2.22, 2.4.2.8), encoded by PSPA7_5294 or PSPA7_6072 or MetaCyc_GHMY_6070_MONOMER.
- hypoxanthine + 5-phosphoribosyl diphosphate <-> diphosphate(3-) + IMP(2-) in the intracellular. IMP:diphosphate phospho-D-ribosyltransferase (EC 2.4.2.8), encoded by PSPA7_5294 or MetaCyc_GHMY_5293_MONOMER.
- H(+) + NADH(2-) + 5'-xanthylate(2-) <-> IMP(2-) + H2O + NAD(+) in the intracellular. IMP:NAD+ oxidoreductase (EC 1.1.1.205), encoded by PSPA7_1346 or MetaCyc_GHMY_1346_MONOMER.
- H2O + ITP(3-) <-> H(+) + diphosphate(3-) + IMP(2-) in the intracellular. Inosine 5'-triphosphate pyrophosphohydrolase (EC 3.6.1.-, 3.6.1.19, 3.6.1.8), encoded by PSPA7_4575 or PSPA7_0486.
- IMP(2-) + H2O <-> 5-formamido-1-(5-phospho-D-ribosyl)imidazole-4-carboxamide(2-) in the intracellular. IMP 1,2-hydrolase (decyclizing) (EC 2.1.2.3, 3.5.4.10), encoded by PSPA7_5574 or MetaCyc_GHMY_5573_MONOMER.
- 10-formyltetrahydrofolate(2-) + 5-amino-1-(5-phospho-D-ribosyl)imidazole-4-carboxamide(2-) <-> 5-formamido-1-(5-phospho-D-ribosyl)imidazole-4-carboxamide(2-) + (6S)-5,6,7,8-tetrahydrofolate in the intracellular. 10-Formyltetrahydrofolate:5'-phosphoribosyl-5-amino-4-imidazolecarboxamide formyltransferase (EC 2.1.2.3), encoded by PSPA7_5574 or PSPA7_1367 or PSPA7_4565 or MetaCyc_GHMY_5573_MONOMER.
- ATP + 5-amino-1-(5-phospho-D-ribosyl)imidazole-4-carboxamide(2-) + formate <-> 5-formamido-1-(5-phospho-D-ribosyl)imidazole-4-carboxamide(2-) + ADP + phosphate in the intracellular. 5-formaminoimidazole-4-carboxamide-1-beta-D-ribofuranosyl 5'-monophosphate synthetase (EC 6.3.4.-), encoded by PSPA7_5574.
- H(+) + N(2)-formyl-N(1)-(5-phospho-D-ribosyl)glycinamide(2-) + (6S)-5,6,7,8-tetrahydrofolate <-> 10-formyltetrahydrofolate(2-) + N(1)-(5-phospho-D-ribosyl)glycinamide(1-) in the intracellular. 10-Formyltetrahydrofolate:5'-phosphoribosylglycinamide formyltransferase (EC 2.1.2.2), encoded by PSPA7_1367 or PSPA7_4565 or PSPA7_5574 or MetaCyc_GHMY_4565_MONOMER.
- H(+) + N(1)-(5-phospho-D-ribosyl)glycinamide(1-) + ADP + phosphate <-> glycine + ATP + 5-phosphonato-D-ribosylaminium(1-) in the intracellular. 5-Phospho-D-ribosylamine:glycine ligase (ADP-forming) (EC 6.3.4.13), encoded by PSPA7_5575 or MetaCyc_GHMY_5574_MONOMER.
- hypoxanthine + D-ribose 5-phosphate <-> IMP(2-) + H2O in the intracellular. 5'-Inosinate phosphoribohydrolase (EC 3.2.2.12), encoded by PSPA7_5294.
- guanine + 5-phosphoribosyl diphosphate <-> diphosphate(3-) + GMP(3-) in the intracellular. GMP:diphosphate 5-phospho-alpha-D-ribosyltransferase (EC 2.4.2.22, 2.4.2.7, 2.4.2.8), encoded by PSPA7_5294 or PSPA7_6072 or PSPA7_3789 or MetaCyc_GHMY_5293_MONOMER.
- guanosine + phosphate <-> GMP(3-) + H2O in the intracellular. Guanosine 5'-monophosphate phosphohydrolase (EC 3.1.3.1, 3.1.3.2, 3.1.3.25, 3.1.3.31, 3.1.3.5, 3.1.3.6, 3.6.1.11), encoded by PSPA7_1514 or MetaCyc_GHMY_1514_MONOMER.
- H2O + GTP <-> H(+) + diphosphate(3-) + GMP(3-) in the intracellular. GTP diphosphohydrolase (diphosphate-forming) (EC 3.5.4.25, 3.6.1.19, 3.6.1.55, 3.6.1.8, 3.6.1.9), encoded by PSPA7_4575 or PSPA7_0486.
- H(+) + ATP + sulfate <-> diphosphate(3-) + adenosine 5'-phosphosulfate in the intracellular. ATP:sulfate adenylyltransferase (EC 2.7.7.4), encoded by PSPA7_5014 or PSPA7_5015 or MetaCyc_GHMY_5013_MONOMER or MetaCyc_GHMY_5014_MONOMER.
- H(+) + 3'-phosphoadenosine-5'-phosphosulfate + ADP <-> adenosine 5'-phosphosulfate + ATP in the intracellular. ATP:adenylylsulfate 3'-phosphotransferase (EC 2.7.1.25), encoded by PSPA7_5014 or PSPA7_5915 or MetaCyc_GHMY_5013_MONOMER.
- H(+) + diphosphate(3-) + 5'-xanthylate(2-) <-> XTP(3-) + H2O in the intracellular. XTP pyrophosphohydrolase (EC 3.6.1.-, 3.6.1.19), encoded by PSPA7_0486.
- H2O + ATP <-> H(+) + diphosphate(3-) + AMP in the intracellular. ATP diphosphohydrolase (diphosphate-forming) (EC 3.6.1.8, 6.5.1.1, 6.5.1.3), encoded by PSPA7_4575.
- dITP + H2O <-> H(+) + diphosphate(3-) + dIMP in the intracellular. 2'-Deoxyinosine-5'-triphosphate pyrophosphohydrolase (EC 3.6.1.-, 3.6.1.19), encoded by PSPA7_0486.
- diphosphate(3-) + 3',5'-cyclic GMP(1-) <-> GTP in the intracellular. GTP diphosphate-lyase (cyclizing; 3',5'-cyclic-GMP-forming) (EC 4.6.1.1, 4.6.1.2), encoded by PSPA7_6014.
- 5-phosphoribosyl diphosphate + 5-amino-4-imidazolecarboxyamide <-> diphosphate(3-) + 5-amino-1-(5-phospho-D-ribosyl)imidazole-4-carboxamide(2-) in the intracellular. 1-(5'-Phosphoribosyl)-5-amino-4-imidazolecarboxamide:pyrophosphate phosphoribosyltransferase (EC 2.4.2.7), encoded by PSPA7_3789.
- (2S)-2-[5-amino-1-(5-O-phosphonato-beta-D-ribosyl)imidazole-4-carboxamido]succinate <-> 5-amino-1-(5-phospho-D-ribosyl)imidazole-4-carboxamide(2-) + fumarate(2-) in the intracellular. 1-(5'-Phosphoribosyl)-5-amino-4-(N-succinocarboxamide)-imidazole AMP-lyase (EC 4.3.2.2), encoded by PSPA7_1630 or PSPA7_1631 or PSPA7_2578 or MetaCyc_GHMY_1630_MONOMER or MetaCyc_GHMY_1631_MONOMER or MetaCyc_GHMY_2578_MONOMER.
- H2O + hypoxanthine + NAD(+) <-> H(+) + NADH(2-) + 9H-xanthine in the intracellular. hypoxanthine:NAD+ oxidoreductase (EC 1.1.1.204, 1.17.1.4), encoded by PSPA7_3354 or PSPA7_3355 or PSPA7_3356 or PSPA7_3809 or PSPA7_3810 or MetaCyc_GHMY_3809_MONOMER or MetaCyc_GHMY_3810_MONOMER.
- H(+) + NADH(2-) + 7,9-dihydro-1H-purine-2,6,8(3H)-trione <-> 9H-xanthine + H2O + NAD(+) in the intracellular. xanthine:NAD+ oxidoreductase (EC 1.1.1.204, 1.17.1.4), encoded by PSPA7_3354 or PSPA7_3355 or PSPA7_3356 or PSPA7_3809 or PSPA7_3810.
- H2O + xanthosine <-> 9H-xanthine + beta-D-ribose in the intracellular. Xanthosine ribohydrolase (EC 3.2.2.1), encoded by PSPA7_0220.
- H2O + adenosine <-> adenine + beta-D-ribose in the intracellular. Adenosine ribohydrolase (EC 3.2.2.1, 3.2.2.7, 3.2.2.8), encoded by PSPA7_0220.
- H2O + inosine <-> hypoxanthine + beta-D-ribose in the intracellular. Inosine ribohydrolase (EC 3.2.2.1, 3.2.2.2, 3.2.2.8), encoded by PSPA7_0220.
- H2O + guanosine <-> guanine + beta-D-ribose in the intracellular. Guanosine ribohydrolase (EC 3.2.2.1, 3.2.2.2, 3.2.2.8), encoded by PSPA7_0220.
- guanine + alpha-D-ribose 1-phosphate(2-) <-> guanosine + phosphate in the intracellular. guanosine:phosphate alpha-D-ribosyltransferase (EC 2.4.2.1, 2.4.2.15), no gene assigned.
- H2O + hypoxanthine + dioxygen <-> 9H-xanthine + hydrogen peroxide in the intracellular. Hypoxanthine:oxygen oxidoreductase (EC 1.17.1.4, 1.17.3.2, 1.2.3.11), encoded by PSPA7_3354 or PSPA7_3355 or PSPA7_3356 or PSPA7_3809 or PSPA7_3810.
- hydrogen peroxide + 7,9-dihydro-1H-purine-2,6,8(3H)-trione <-> 9H-xanthine + H2O + dioxygen in the intracellular. Xanthine:oxygen oxidoreductase (EC 1.17.3.2), encoded by PSPA7_3354 or PSPA7_3355 or PSPA7_3356 or PSPA7_3809 or PSPA7_3810.
- 9H-xanthine + alpha-D-ribose 1-phosphate(2-) <-> xanthosine + phosphate in the intracellular. Xanthosine:orthophosphate ribosyltransferase (EC 2.4.2.-, 2.4.2.1), no gene assigned.
- H2O + 5'-xanthylate(2-) <-> xanthosine + phosphate in the intracellular. Xanthosine 5'-phosphate phosphohydrolase (EC 3.1.3.5), encoded by PSPA7_1514.
- hypoxanthine + alpha-D-ribose 1-phosphate(2-) <-> inosine + phosphate in the intracellular. inosine:phosphate alpha-D-ribosyltransferase (EC 2.4.2.1, 2.4.2.15, 2.4.2.44), no gene assigned.
- adenine + D-ribose 5-phosphate <-> AMP + H2O in the intracellular. AMP phosphoribohydrolase (EC 3.2.2.4), encoded by PSPA7_1138 or MetaCyc_GHMY_1138_MONOMER.
- adenosine + phosphate <-> adenine + alpha-D-ribose 1-phosphate(2-) in the intracellular. Adenosine:phosphate alpha-D-ribosyltransferase (EC 2.4.2.1, 2.4.2.28), encoded by PSPA7_0220.
- alpha-D-ribose 1-phosphate(2-) <-> D-ribose 5-phosphate in the intracellular. D-Ribose 1,5-phosphomutase (EC 5.4.2.2, 5.4.2.7), encoded by PSPA7_6098.
- H(+) + AMP + 5-phosphoribosyl diphosphate <-> ATP + D-ribose 5-phosphate in the intracellular. ATP:D-ribose-5-phosphate diphosphotransferase (EC 2.7.6.1), encoded by PSPA7_5320 or MetaCyc_GHMY_5319_MONOMER.
- H2O + ADP-D-ribose <-> 2 H(+) + AMP + D-ribose 5-phosphate in the intracellular. ADP-ribose ribophosphohydrolase (EC 3.6.1.-, 3.6.1.13, 3.6.1.21, 3.6.1.53), encoded by PSPA7_5700 or PSPA7_5916 or MetaCyc_GHMY_5915_MONOMER.
- H(+) + GTP + ADP <-> ATP + GDP(2-) in the intracellular. ATP:GDP phosphotransferase (EC 2.7.4.6, 2.7.4.8), encoded by PSPA7_1307 or PSPA7_3834 or PSPA7_4898 or MetaCyc_GHMY_1307_MONOMER.
- H(+) + H2O + GTP <-> H(+) + GDP(2-) + phosphate in the intracellular. GTP phosphohydrolase (EC 3.6.1.15, 3.6.1.3, 3.6.1.5, 3.6.5.-, 3.6.5.1, 3.6.5.2, 3.6.5.3, 3.6.5.4, 3.6.5.5, 3.6.5.6, 3.6.5.n1), encoded by MetaCyc_GHMY_5205_MONOMER or MetaCyc_GHMY_269_MONOMER or MetaCyc_GHMY_6243_MONOMER or MetaCyc_GHMY_4514_MONOMER.
- H(+) + oxalurate + NADPH <-> (-)-ureidoglycolate + NADP(+) in the intracellular. (S)-Ureidoglycolate:NADP+ oxidoreductase (EC 1.1.1.154), no gene assigned.
- urea + glyoxylate <-> (-)-ureidoglycolate in the intracellular. (S)-ureidoglycolate urea-lyase (glyoxylate-forming) (EC 4.3.2.3), encoded by MetaCyc_GHMY_3821_MONOMER.
- H(+) + (2S)-2-[5-amino-1-(5-O-phosphonato-beta-D-ribosyl)imidazole-4-carboxamido]succinate + ADP + phosphate <-> ATP + L-aspartate(1-) + 5-amino-1-(5-phosphonato-D-ribosyl)imidazole-4-carboxylate in the intracellular. 1-(5-Phosphoribosyl)-5-amino-4-carboxyimidazole:L-aspartate ligase (ADP-forming) (EC 6.3.2.6), encoded by PSPA7_4384 or MetaCyc_GHMY_4384_MONOMER.
- 5-amino-1-(5-phosphonato-D-ribosyl)imidazole-4-carboxylate <-> 5-carboxylatoamino-1-(5-O-phosphonato-D-ribosyl)imidazole(3-) in the intracellular. 5-carboxyamino-1-(5-phospho-D-ribosyl)imidazole carboxymutase (EC 5.4.99.18), encoded by PSPA7_6214 or MetaCyc_GHMY_6212_MONOMER.
- ATP + ADP <-> ATP + ADP in the intracellular. ATP:ADP phosphatransferase (EC 2.4.2.12, 2.7.4.6, 3.6.4.10), encoded by PSPA7_1307 or PSPA7_3834 or PSPA7_4898.
- AMP + ATP <-> 2 ADP in the intracellular. ATP:AMP phosphotransferase (EC 2.7.4.3), encoded by PSPA7_1452 or MetaCyc_GHMY_1452_MONOMER.
- H(+) + ATP + IDP <-> ITP(3-) + ADP in the intracellular. ATP:IDP phosphotransferase (EC 2.7.4.6), encoded by PSPA7_1307.
- H(+) + 5-hydroxy-2-oxo-4-ureido-2,5-dihydro-1H-imidazole-5-carboxylate <-> 5-hydroxyisouric acid + H2O in the intracellular. 5-hydroxyisourate amidohydrolase (EC 3.5.2.17), encoded by PSPA7_3816 or MetaCyc_GHMY_3816_MONOMER.
- 2 H(+) + guanosine 3',5'-bis(diphosphate) + phosphate <-> H(+) + guanosine 3'-diphosphate 5'-triphosphate + H2O in the intracellular. guanosine 3'-diphosphate 5'-triphosphate 5'-phosphohydrolase (EC 3.6.1.11, 3.6.1.40), encoded by PSPA7_5986 or MetaCyc_GHMY_5983_MONOMER.
- H(+) + AMP + guanosine 3'-diphosphate 5'-triphosphate <-> ATP + GTP in the intracellular. ATP:GTP 3'-diphosphotransferase (EC 2.7.6.5), encoded by PSPA7_4576 or MetaCyc_GHMY_4576_MONOMER.
- 2 H(+) + 2 ADP <-> P(1),P(4)-bis(5'-adenosyl) tetraphosphate(4-) + H2O in the intracellular. P1,P4-bis(5'-adenosyl)-tetraphosphate nucleotidebisphosphohydrolase (EC 3.6.1.41), encoded by PSPA7_0734 or MetaCyc_GHMY_734_MONOMER.
- H2O + ATP <-> H(+) + ADP + phosphate in the intracellular. ATP phosphohydrolase (EC 3.6.3.6), encoded by PSPA7_4575 or MetaCyc_GHMY_4503_MONOMER or MetaCyc_GHMY_5379_MONOMER or MetaCyc_GHMY_6037_MONOMER or MetaCyc_GHMY_798_MONOMER.
- dIDP + ATP <-> dITP + ADP in the intracellular. ATP:dIDP phosphotransferase (EC 2.7.4.6), encoded by PSPA7_1307.
- H(+) + AMP + ADP <-> adenosine + ATP in the intracellular. ATP:adenosine 5'-phosphotransferase (EC 2.7.1.20, 2.7.1.74), encoded by PSPA7_1514.
- adenosine + phosphate <-> AMP + H2O in the intracellular. Adenosine 5'-monophosphate phosphohydrolase (EC 3.1.3.1, 3.1.3.2, 3.1.3.31, 3.1.3.5, 3.1.3.6, 3.6.1.11, 3.6.1.5, 3.6.1.9), encoded by PSPA7_1514 or MetaCyc_GHMY_1514_MONOMER.
- oxalurate + phosphate <-> carbamoyl phosphate(2-) + oxamate in the intracellular. Carbamoyl-phosphate:oxamate carbamoyltransferase (EC 2.1.3.5), no gene assigned.

Subsystem: Purine metabolism